# Microbial metabolism in diverse environments - Halorhabdus tiamatea
KEGG pathway hti01120
Organism: Halorhabdus tiamatea (Prokaryotes > Archaea > Methanobacteriota > Halorhabdus)
Derived from the reference map by orthology, which does not show that the pathway is active here.
Only part of this genome's gene assignments is listed here.
Class: Pathway map

F420 biosynthesis, archaea (module M00378, complete in this genome):
(1) 5-Amino-6-(1-D-ribitylamino)uracil <=> 5-Amino-5-(4-hydroxybenzyl)-6-(D-ribitylimino)-5,6-dihydrouracil. 5-Amino-6-(1-D-ribitylamino)uracil + L-Tyrosine + S-Adenosyl-L-methionine <=> 5-Amino-5-(4-hydroxybenzyl)-6-(D-ribitylimino)-5,6-dihydrouracil + Iminoglycine + L-Methionine + 5'-Deoxyadenosine (R12161, EC 2.5.1.147). Catalysed by 5-amino-6-(D-ribitylamino)uracil---L-tyrosine 4-hydroxyphenyl transferase: HTIA_1198.
(2) 5-Amino-5-(4-hydroxybenzyl)-6-(D-ribitylimino)-5,6-dihydrouracil <=> 7,8-Didemethyl-8-hydroxy-5-deazariboflavin. 5-Amino-5-(4-hydroxybenzyl)-6-(D-ribitylimino)-5,6-dihydrouracil + S-Adenosyl-L-methionine <=> 7,8-Didemethyl-8-hydroxy-5-deazariboflavin + Ammonia + L-Methionine + 5'-Deoxyadenosine (R12162, EC 4.3.1.32). Catalysed by 7,8-didemethyl-8-hydroxy-5-deazariboflavin synthase: HTIA_1196.
(3) New starting compound: (2S)-2-Phospholactate <=> (2S)-Lactyl-2-diphospho-5'-guanosine. (2S)-2-Phospholactate + GTP <=> (2S)-Lactyl-2-diphospho-5'-guanosine + Diphosphate (R09397, EC 2.7.7.68). Catalysed by 2-phospho-L-lactate/phosphoenolpyruvate guanylyltransferase: HTIA_1195.
(4) (2S)-Lactyl-2-diphospho-5'-guanosine + 7,8-Didemethyl-8-hydroxy-5-deazariboflavin <=> Coenzyme F420-0. 7,8-Didemethyl-8-hydroxy-5-deazariboflavin + (2S)-Lactyl-2-diphospho-5'-guanosine <=> Coenzyme F420-0 + GMP (R09398, EC 2.7.8.28). Catalysed by LPPG:FO 2-phospho-L-lactate transferase: HTIA_0655.
(5) Coenzyme F420-0 <=> Coenzyme F420-1. Coenzyme F420-0 + GTP + L-Glutamate <=> Coenzyme F420-1 + GDP + Orthophosphate (R09399, EC 6.3.2.31). Catalysed by coenzyme F420-0:L-glutamate ligase / coenzyme F420-1:gamma-L-glutamate ligase: HTIA_1289.
(6) Coenzyme F420-1 <=> Coenzyme F420. Coenzyme F420-1 + GTP + L-Glutamate <=> Coenzyme F420 + GDP + Orthophosphate (R09400, EC 6.3.2.34). Catalysed by coenzyme F420-0:L-glutamate ligase / coenzyme F420-1:gamma-L-glutamate ligase: HTIA_1289.

Pentose phosphate pathway, non-oxidative phase, fructose-6P => ribose-5P (module M00007, complete in this genome):
(1) D-Fructose 6-phosphate + D-Glyceraldehyde 3-phosphate <=> D-Erythrose 4-phosphate + D-Xylulose 5-phosphate. Reaction R01067.
(2) D-Erythrose 4-phosphate + D-Fructose 6-phosphate <=> Sedoheptulose 7-phosphate + D-Glyceraldehyde 3-phosphate. Sedoheptulose 7-phosphate + D-Glyceraldehyde 3-phosphate <=> D-Erythrose 4-phosphate + D-Fructose 6-phosphate (R08575, EC 2.2.1.2). Catalysed by transaldolase: HTIA_0717.
(3) Sedoheptulose 7-phosphate + D-Glyceraldehyde 3-phosphate <=> D-Ribose 5-phosphate + D-Xylulose 5-phosphate. Reaction R01641.
(4) D-Xylulose 5-phosphate <=> D-Ribulose 5-phosphate. D-Ribulose 5-phosphate <=> D-Xylulose 5-phosphate (R01529, EC 5.1.3.1). Catalysed by ribulose-phosphate 3-epimerase: HTIA_0711.
(5) D-Ribulose 5-phosphate <=> D-Ribose 5-phosphate. D-Ribose 5-phosphate <=> D-Ribulose 5-phosphate (R01056, EC 5.3.1.6). Catalysed by ribose 5-phosphate isomerase A: HTIA_0710.

Reductive pentose phosphate cycle (Calvin cycle) (module M00165, partly present):
(1) CO2 + D-Ribulose 1,5-bisphosphate <=> 3-Phospho-D-glycerate. Reaction R00024.
(2) 3-Phospho-D-glycerate <=> 3-Phospho-D-glyceroyl phosphate. ATP + 3-Phospho-D-glycerate <=> ADP + 3-Phospho-D-glyceroyl phosphate (R01512, EC 2.7.2.3). Catalysed by phosphoglycerate kinase: HTIA_2319.
(3) 3-Phospho-D-glyceroyl phosphate <=> D-Glyceraldehyde 3-phosphate. D-Glyceraldehyde 3-phosphate + Orthophosphate + NAD+ <=> 3-Phospho-D-glyceroyl phosphate + NADH + H+ (R01061, EC 1.2.1.12). Catalysed by glyceraldehyde 3-phosphate dehydrogenase (phosphorylating): HTIA_2318.
(4) D-Glyceraldehyde 3-phosphate <=> Glycerone phosphate (R01015, EC 5.3.1.1). Catalysed by triosephosphate isomerase (TIM): HTIA_0536, HTIA_0714.
(5) D-Glyceraldehyde 3-phosphate + Glycerone phosphate <=> D-Fructose 1,6-bisphosphate. D-Fructose 1,6-bisphosphate <=> Glycerone phosphate + D-Glyceraldehyde 3-phosphate (R01068, EC 4.1.2.13). Catalysed by fructose-bisphosphate aldolase / 2-amino-3,7-dideoxy-D-threo-hept-6-ulosonate synthase: HTIA_1098.
(6) D-Fructose 1,6-bisphosphate <=> D-Fructose 6-phosphate. Reaction R00762.
(7) D-Fructose 6-phosphate + D-Glyceraldehyde 3-phosphate <=> D-Erythrose 4-phosphate + D-Xylulose 5-phosphate. Reaction R01067.
(8) D-Erythrose 4-phosphate + Glycerone phosphate <=> Sedoheptulose 1,7-bisphosphate. Reaction R01829.
(9) From the product of step 7: D-Erythrose 4-phosphate + D-Fructose 6-phosphate <=> Sedoheptulose 7-phosphate + D-Glyceraldehyde 3-phosphate. Reaction R08575 (HTIA_0717), as in step 2 of module M00007.
(10) From the product of step 8: Sedoheptulose 1,7-bisphosphate <=> Sedoheptulose 7-phosphate. Reaction R01845.
(11) Sedoheptulose 7-phosphate + D-Glyceraldehyde 3-phosphate <=> D-Ribose 5-phosphate + D-Xylulose 5-phosphate. Reaction R01641.
(12) D-Ribose 5-phosphate <=> D-Ribulose 5-phosphate. Reaction R01056 (HTIA_0710), as in step 5 of module M00007.
(13) From the product of step 11: D-Xylulose 5-phosphate <=> D-Ribulose 5-phosphate. Reaction R01529 (HTIA_0711), as in step 4 of module M00007.
(14) D-Ribulose 5-phosphate <=> D-Ribulose 1,5-bisphosphate. Reaction R01523.

Pentose phosphate pathway (Pentose phosphate cycle) (module M00004, partly present):
(1) beta-D-Glucose 6-phosphate <=> D-Glucono-1,5-lactone 6-phosphate. Reaction R02736 or R10907.
(2) D-Glucono-1,5-lactone 6-phosphate <=> 6-Phospho-D-gluconate. Reaction R02035.
(3) 6-Phospho-D-gluconate <=> D-Ribulose 5-phosphate. Reaction R01528 or R10221.
(4) D-Ribulose 5-phosphate <=> D-Xylulose 5-phosphate. Reaction R01529 (HTIA_0711), as in step 4 of module M00007.
(5) From the product of step 3: D-Ribulose 5-phosphate <=> D-Ribose 5-phosphate. Reaction R01056 (HTIA_0710), as in step 5 of module M00007.
(6) D-Ribose 5-phosphate + D-Xylulose 5-phosphate <=> Sedoheptulose 7-phosphate + D-Glyceraldehyde 3-phosphate. Reaction R01641.
(7) Sedoheptulose 7-phosphate + D-Glyceraldehyde 3-phosphate <=> D-Erythrose 4-phosphate + D-Fructose 6-phosphate. Reaction R08575 (HTIA_0717), as in step 2 of module M00007.
(8) D-Erythrose 4-phosphate + D-Xylulose 5-phosphate <=> D-Fructose 6-phosphate + D-Glyceraldehyde 3-phosphate. Reaction R01067.
(9) D-Fructose 6-phosphate <=> alpha-D-Glucose 6-phosphate. alpha-D-Glucose 6-phosphate <=> D-Fructose 6-phosphate (R13199, EC 5.3.1.9). Catalysed by glucose-6-phosphate isomerase: HTIA_2084.
(10) alpha-D-Glucose 6-phosphate <=> beta-D-Glucose 6-phosphate (R02739, EC 5.3.1.9). Catalysed by glucose-6-phosphate isomerase: HTIA_2084.

Semi-phosphorylative Entner-Doudoroff pathway, gluconate => glycerate-3P (module M00308, partly present):
(1) D-Gluconic acid <=> 2-Dehydro-3-deoxy-D-gluconate. Reaction R01538.
(2) 2-Dehydro-3-deoxy-D-gluconate <=> 2-Dehydro-3-deoxy-6-phospho-D-gluconate. ATP + 2-Dehydro-3-deoxy-D-gluconate <=> ADP + 2-Dehydro-3-deoxy-6-phospho-D-gluconate (R01541, EC 2.7.1.45). Catalysed by 2-dehydro-3-deoxygluconokinase: HTIA_1070.
(3) 2-Dehydro-3-deoxy-6-phospho-D-gluconate <=> D-Glyceraldehyde 3-phosphate + Pyruvate (R05605, EC 4.1.2.14, 4.1.2.55). Catalysed by 2-dehydro-3-deoxy-phosphogluconate/2-dehydro-3-deoxy-6-phosphogalactonate aldolase: HTIA_1214.
(4) D-Glyceraldehyde 3-phosphate <=> 3-Phospho-D-glyceroyl phosphate. Reaction R01061 (HTIA_2318), as in step 3 of module M00165.
(5) 3-Phospho-D-glyceroyl phosphate <=> 3-Phospho-D-glycerate. Reaction R01512 (HTIA_2319), as in step 2 of module M00165.

Further reactions:
Succinate <=> Fumarate. Quinone + Succinate <=> Hydroquinone + Fumarate (R02164, EC 1.3.5.1). Catalysed by succinate dehydrogenase flavoprotein subunit: HTIA_2738; succinate dehydrogenase iron-sulfur subunit: HTIA_2739; succinate dehydrogenase cytochrome b subunit: HTIA_2741; succinate dehydrogenase membrane anchor subunit: HTIA_2740.
Fumarate <=> (S)-Malate. (S)-Malate <=> Fumarate + H2O (R01082, EC 4.2.1.2). Catalysed by fumarate hydratase, class II: HTIA_2400.
Acetoacetyl-CoA <=> Acetyl-CoA. 2 Acetyl-CoA <=> CoA + Acetoacetyl-CoA (R00238, EC 2.3.1.9). Catalysed by acetyl-CoA C-acetyltransferase: HTIA_0344.
Catechol <=> 2-Hydroxymuconate semialdehyde. Catechol + Oxygen <=> 2-Hydroxymuconate semialdehyde (R00816, EC 1.13.11.2). Catalysed by catechol 2,3-dioxygenase: HTIA_1855.
4-Methylcatechol <=> 2-Hydroxy-5-methyl-cis,cis-muconic semialdehyde. 4-Methylcatechol + Oxygen <=> 2-Hydroxy-5-methyl-cis,cis-muconic semialdehyde (R05295, EC 1.13.11.2). Catalysed by catechol 2,3-dioxygenase: HTIA_1855.
Acetyl-CoA <=> Pyruvate. 2 Reduced ferredoxin + Acetyl-CoA + CO2 + 2 H+ <=> 2 Oxidized ferredoxin + Pyruvate + CoA (R01196, EC 1.2.7.1, 1.2.7.11). Catalysed by pyruvate ferredoxin oxidoreductase alpha subunit: porA (HTIA_1557), HTIA_2753; pyruvate ferredoxin oxidoreductase beta subunit: porB (HTIA_1556), HTIA_2752; pyruvate ferredoxin oxidoreductase delta subunit: porD (HTIA_1558); pyruvate ferredoxin oxidoreductase gamma subunit: porC (HTIA_1559); 2-oxoglutarate/2-oxoacid ferredoxin oxidoreductase subunit alpha: HTIA_0756; 2-oxoglutarate/2-oxoacid ferredoxin oxidoreductase subunit beta: HTIA_0757.
Phosphoenolpyruvate <=> Oxaloacetate. Orthophosphate + Oxaloacetate <=> H2O + Phosphoenolpyruvate + CO2 (R00345, EC 4.1.1.31). Catalysed by phosphoenolpyruvate carboxylase: HTIA_1571.
Succinate <=> Succinyl-CoA. ATP + Succinate + CoA <=> ADP + Orthophosphate + Succinyl-CoA (R00405, EC 6.2.1.5). Catalysed by succinyl-CoA synthetase alpha subunit: HTIA_0302; succinyl-CoA synthetase beta subunit: HTIA_0303.
Succinyl-CoA <=> 2-Oxoglutarate. 2 Reduced ferredoxin + Succinyl-CoA + CO2 + 2 H+ <=> 2 Oxidized ferredoxin + 2-Oxoglutarate + CoA (R01197, EC 1.2.7.11, 1.2.7.3). Catalysed by 2-oxoglutarate/2-oxoacid ferredoxin oxidoreductase subunit alpha: HTIA_0756; 2-oxoglutarate/2-oxoacid ferredoxin oxidoreductase subunit beta: HTIA_0757.
2-Oxoglutarate <=> Isocitrate. Isocitrate + NADP+ <=> 2-Oxoglutarate + CO2 + NADPH + H+ (R00267, EC 1.1.1.42). Catalysed by isocitrate dehydrogenase: HTIA_0464.
(R)-3-Hydroxybutanoyl-CoA <=> Crotonoyl-CoA. (R)-3-Hydroxybutanoyl-CoA <=> Crotonoyl-CoA + H2O (R03027, EC 4.2.1.55). Catalysed by 3-hydroxybutyryl-CoA dehydratase: HTIA_2078.
Oxaloacetate + Acetyl-CoA <=> Citrate. Citrate + CoA <=> Acetyl-CoA + H2O + Oxaloacetate (R00351, EC 2.3.3.1, 2.3.3.5). Catalysed by citrate synthase: HTIA_1519, HTIA_2305.
Isocitrate <=> Oxalosuccinate. Isocitrate + NADP+ <=> Oxalosuccinate + NADPH + H+ (R01899, EC 1.1.1.42). Catalysed by isocitrate dehydrogenase: HTIA_0464.
Oxalosuccinate <=> 2-Oxoglutarate. Oxalosuccinate <=> 2-Oxoglutarate + CO2 (R00268, EC 1.1.1.42). Catalysed by isocitrate dehydrogenase: HTIA_0464.
2-Oxoglutarate <=> L-Glutamate. L-Glutamate + NADP+ + H2O <=> 2-Oxoglutarate + Ammonia + NADPH + H+ (R00248, EC 1.4.1.13, 1.4.1.3). Catalysed by glutamate dehydrogenase (NAD(P)+): HTIA_2607; glutamate synthase (NADPH) large chain: HTIA_0359; glutamate synthase (NADPH) small chain: HTIA_0358.
Glycine <=> L-Serine. 5,10-Methylenetetrahydrofolate + Glycine + H2O <=> Tetrahydrofolate + L-Serine (R00945, EC 2.1.2.1). Catalysed by glycine hydroxymethyltransferase: HTIA_2562.
D-Glycerate <=> 2-Phospho-D-glycerate. D-Glycerate + ATP <=> 2-Phospho-D-glycerate + ADP (R08572, EC 2.7.1.165). Catalysed by glycerate 2-kinase: HTIA_2237.
2-Phospho-D-glycerate <=> Phosphoenolpyruvate. 2-Phospho-D-glycerate <=> Phosphoenolpyruvate + H2O (R00658, EC 4.2.1.11). Catalysed by enolase 1/2/3: HTIA_2275.
5-Formyl-5,6,7,8-tetrahydromethanopterin <=> 5,10-Methenyltetrahydromethanopterin. 5,10-Methenyltetrahydromethanopterin + H2O <=> 5-Formyl-5,6,7,8-tetrahydromethanopterin + H+ (R03464, EC 3.5.4.27). Catalysed by methenyltetrahydromethanopterin cyclohydrolase: HTIA_1038.
5,10-Methylenetetrahydromethanopterin <=> 5-Methyl-5,6,7,8-tetrahydromethanopterin. 5,10-Methylenetetrahydromethanopterin + Reduced coenzyme F420 <=> 5-Methyl-5,6,7,8-tetrahydromethanopterin + Coenzyme F420 (R04464, EC 1.5.98.2). Catalysed by 5,10-methylenetetrahydromethanopterin reductase: HTIA_1288.
Acetate <=> Acetyl-CoA. ATP + Acetate + CoA <=> AMP + Diphosphate + Acetyl-CoA (R00235, EC 6.2.1.1). Catalysed by acetyl-CoA synthetase: HTIA_2750.
10-Formyltetrahydrofolate <=> 5,10-Methenyltetrahydrofolate. 5,10-Methenyltetrahydrofolate + H2O <=> 10-Formyltetrahydrofolate + H+ (R01655, EC 3.5.4.9). Catalysed by methylenetetrahydrofolate dehydrogenase (NADP+) / methenyltetrahydrofolate cyclohydrolase: HTIA_2563.
5,10-Methenyltetrahydrofolate <=> 5,10-Methylenetetrahydrofolate. 5,10-Methylenetetrahydrofolate + NADP+ <=> 5,10-Methenyltetrahydrofolate + NADPH (R01220, EC 1.5.1.5). Catalysed by methylenetetrahydrofolate dehydrogenase (NADP+) / methenyltetrahydrofolate cyclohydrolase: HTIA_2563.
(2R)-O-Phospho-3-sulfolactate <=> (2R)-3-Sulfolactate. (2R)-O-Phospho-3-sulfolactate + H2O <=> (2R)-3-Sulfolactate + Orthophosphate (R05789, EC 3.1.3.71). Catalysed by 2-phosphosulfolactate phosphatase: HTIA_1449.
L-Aspartate <=> 4-Phospho-L-aspartate. ATP + L-Aspartate <=> ADP + 4-Phospho-L-aspartate (R00480, EC 2.7.2.4). Catalysed by aspartate kinase: HTIA_1146.
4-Phospho-L-aspartate <=> L-Aspartate 4-semialdehyde. L-Aspartate 4-semialdehyde + Orthophosphate + NADP+ <=> 4-Phospho-L-aspartate + NADPH + H+ (R02291, EC 1.2.1.11). Catalysed by aspartate-semialdehyde dehydrogenase: HTIA_0661.
L-Ribulose 5-phosphate <=> D-Xylulose 5-phosphate (R05850, EC 5.1.3.4). Catalysed by L-ribulose-5-phosphate 4-epimerase: HTIA_1041, araD (HTIA_p2891).
D-Galacturonate <=> D-Tagaturonate (R01983, EC 5.3.1.12). Catalysed by glucuronate isomerase: HTIA_0729.
3'-Phosphoadenylyl sulfate <=> Sulfite. Thioredoxin + 3'-Phosphoadenylyl sulfate <=> Thioredoxin disulfide + Sulfite + Adenosine 3',5'-bisphosphate (R02021, EC 1.8.4.8). Catalysed by phosphoadenosine phosphosulfate reductase: HTIA_0747.
Nitrite <=> Ammonia. Ammonia + 2 H2O + 6 Oxidized ferredoxin <=> Nitrite + 6 Reduced ferredoxin + 6 H+ (R00790, EC 1.7.7.1). Catalysed by ferredoxin-nitrite reductase: HTIA_1351.
Thiosulfate <=> Tetrathionate. 2 Thiosulfate + Decylubiquinone <=> Tetrathionate + Decylubiquinol (R07177, EC 1.8.5.2). Catalysed by thiosulfate dehydrogenase (quinone) large subunit: HTIA_1144.
Acetate <=> Acetyl-CoA. ATP + Acetate + CoA <=> ADP + Acetyl-CoA + Orthophosphate (R00229, EC 6.2.1.13). Catalysed by acetate---CoA ligase (ADP-forming): HTIA_1968.
Pyruvate <=> Phosphoenolpyruvate. ATP + Pyruvate <=> ADP + Phosphoenolpyruvate (R00200, EC 2.7.1.40). Catalysed by pyruvate kinase: HTIA_1563.
Phosphoenolpyruvate <=> Enolpyruvoyl-2-diphospho-5'-guanosine. Phosphoenolpyruvate + GTP <=> Enolpyruvoyl-2-diphospho-5'-guanosine + Diphosphate (R12646, EC 2.7.7.105). Catalysed by 2-phospho-L-lactate/phosphoenolpyruvate guanylyltransferase: HTIA_1195.
Enolpyruvoyl-2-diphospho-5'-guanosine + 7,8-Didemethyl-8-hydroxy-5-deazariboflavin <=> Dehydro coenzyme F420-0. Enolpyruvoyl-2-diphospho-5'-guanosine + 7,8-Didemethyl-8-hydroxy-5-deazariboflavin <=> GMP + Dehydro coenzyme F420-0 (R12648, EC 2.7.8.28). Catalysed by LPPG:FO 2-phospho-L-lactate transferase: HTIA_0655.
L-Glutamate <=> L-Glutamine. 2 L-Glutamate + NADP+ <=> L-Glutamine + 2-Oxoglutarate + NADPH + H+ (R00114, EC 1.4.1.13). Catalysed by glutamate synthase (NADPH) large chain: HTIA_0359; glutamate synthase (NADPH) small chain: HTIA_0358.
L-Glutamate <=> 2-Oxoglutarate. L-Glutamate + NAD+ + H2O <=> 2-Oxoglutarate + Ammonia + NADH + H+ (R00243, EC 1.4.1.3). Catalysed by glutamate dehydrogenase (NAD(P)+): HTIA_2607.
L-Glutamate <=> L-Glutamyl-tRNA(Glu). tRNA(Glu) + L-Glutamate + ATP <=> L-Glutamyl-tRNA(Glu) + Diphosphate + AMP (R05578, EC 6.1.1.17). Catalysed by glutamyl-tRNA synthetase: HTIA_1629.
L-Glutamyl-tRNA(Glu) <=> (S)-4-Amino-5-oxopentanoate. L-Glutamyl-tRNA(Glu) + NADPH + H+ <=> (S)-4-Amino-5-oxopentanoate + tRNA(Glu) + NADP+ (R04109, EC 1.2.1.70). Catalysed by glutamyl-tRNA reductase: HTIA_2730.
(S)-4-Amino-5-oxopentanoate <=> 5-Aminolevulinate. 5-Aminolevulinate <=> (S)-4-Amino-5-oxopentanoate (R02272, EC 5.4.3.8). Catalysed by glutamate-1-semialdehyde 2,1-aminomutase: HTIA_1692.
5-Aminolevulinate <=> Porphobilinogen. 2 5-Aminolevulinate <=> Porphobilinogen + 2 H2O (R00036, EC 4.2.1.24). Catalysed by porphobilinogen synthase: HTIA_1240.
Porphobilinogen <=> Hydroxymethylbilane. 4 Porphobilinogen + H2O <=> Hydroxymethylbilane + 4 Ammonia (R00084, EC 2.5.1.61). Catalysed by hydroxymethylbilane synthase: HTIA_0780.
Hydroxymethylbilane <=> Uroporphyrinogen III. Hydroxymethylbilane <=> Uroporphyrinogen III + H2O (R03165, EC 4.2.1.75). Catalysed by uroporphyrinogen-III synthase: HTIA_0781.
Uroporphyrinogen III <=> Precorrin 2. 2 S-Adenosyl-L-methionine + Uroporphyrinogen III <=> 2 S-Adenosyl-L-homocysteine + Precorrin 2 (R03194, EC 2.1.1.107). Catalysed by uroporphyrin-III C-methyltransferase: HTIA_1348.
3-Phospho-D-glycerate <=> 3-Phosphonooxypyruvate. 3-Phospho-D-glycerate + NAD+ <=> 3-Phosphonooxypyruvate + NADH + H+ (R01513, EC 1.1.1.95). Catalysed by D-3-phosphoglycerate dehydrogenase / 2-oxoglutarate reductase: HTIA_1229, HTIA_1547.
Glycerone phosphate <=> Methylglyoxal. Glycerone phosphate <=> Methylglyoxal + Orthophosphate (R01016, EC 4.2.3.3). Catalysed by methylglyoxal synthase: HTIA_1851.
D-Ribose 5-phosphate <=> 5-Phospho-alpha-D-ribose 1-diphosphate. ATP + D-Ribose 5-phosphate <=> AMP + 5-Phospho-alpha-D-ribose 1-diphosphate (R01049, EC 2.7.6.1). Catalysed by ribose-phosphate pyrophosphokinase: HTIA_0712, HTIA_1502.
Hydrogen sulfide + O-Acetyl-L-serine <=> Acetate + L-Cysteine. O-Acetyl-L-serine + Hydrogen sulfide <=> L-Cysteine + Acetate (R00897, EC 2.5.1.47). Catalysed by cysteine synthase: HTIA_2679.
L-Serine <=> 5,10-Methylenetetrahydromethanopterin. L-Serine + 5,6,7,8-Tetrahydromethanopterin <=> 5,10-Methylenetetrahydromethanopterin + Glycine + H2O (R09099, EC 2.1.2.1). Catalysed by glycine hydroxymethyltransferase: HTIA_2562.
2-Phospho-D-glycerate <=> 3-Phospho-D-glycerate (R01518, EC 5.4.2.12). Catalysed by 2,3-bisphosphoglycerate-independent phosphoglycerate mutase: HTIA_1461.
alpha-D-Glucose 6-phosphate <=> beta-D-Fructose 6-phosphate (R02740, EC 5.3.1.9). Catalysed by glucose-6-phosphate isomerase: HTIA_2084.
4-Hydroxybenzoate <=> Phenol. 4-Hydroxybenzoate <=> Phenol + CO2 (R01238, EC 4.1.1.61). Catalysed by flavin prenyltransferase: ubiX (HTIA_0362); vanillate/4-hydroxybenzoate decarboxylase subunit D: HTIA_2316.
Formate <=> CO2. Formate + NAD+ <=> H+ + CO2 + NADH (R00519, EC 1.17.1.9). Catalysed by formate dehydrogenase major subunit: HTIA_1872.
2,3-Dihydroxytoluene <=> 2-Hydroxy-6-keto-2,4-heptadienoate. 2,3-Dihydroxytoluene + Oxygen <=> 2-Hydroxy-6-keto-2,4-heptadienoate (R04089, EC 1.13.11.2). Catalysed by catechol 2,3-dioxygenase: HTIA_1855.
L-Aspartate 4-semialdehyde <=> (2S,4S)-4-Hydroxy-2,3,4,5-tetrahydrodipicolinate. L-Aspartate 4-semialdehyde + Pyruvate <=> (2S,4S)-4-Hydroxy-2,3,4,5-tetrahydrodipicolinate + H2O (R10147, EC 4.3.3.7). Catalysed by 4-hydroxy-tetrahydrodipicolinate synthase: HTIA_0837.
Ammonia <=> L-Glutamine. ATP + L-Glutamate + Ammonia <=> ADP + Orthophosphate + L-Glutamine (R00253, EC 6.3.1.2). Catalysed by glutamine synthetase: HTIA_1508.
Hydrogen sulfide <=> Polysulfide. n Hydrogen sulfide + n Quinone <=> Polysulfide + n Hydroquinone (R10152, EC 1.8.5.4). Catalysed by sulfide:quinone oxidoreductase: HTIA_1313.
Thiosulfate <=> Sulfite. Thiosulfate + Cyanide ion <=> Sulfite + Thiocyanate (R01931, EC 2.8.1.1). Catalysed by thiosulfate/3-mercaptopyruvate sulfurtransferase: HTIA_2527.
UDP-glucose <=> UDP-glucuronate. UDP-glucose + H2O + 2 NAD+ <=> UDP-glucuronate + 2 NADH + 2 H+ (R00286, EC 1.1.1.22). Catalysed by UDPglucose 6-dehydrogenase: HTIA_1034.
O-Phospho-L-serine <=> L-Serine. O-Phospho-L-serine + H2O <=> L-Serine + Orthophosphate (R00582, EC 3.1.3.3). Catalysed by phosphoserine phosphatase: HTIA_0412.
D-Fructose 1-phosphate <=> Glycerone phosphate. D-Fructose 1-phosphate <=> Glycerone phosphate + D-Glyceraldehyde (R02568, EC 4.1.2.13). Catalysed by fructose-bisphosphate aldolase / 2-amino-3,7-dideoxy-D-threo-hept-6-ulosonate synthase: HTIA_1098.
beta-D-Glucose <=> beta-D-Glucose 6-phosphate. ATP + beta-D-Glucose <=> ADP + beta-D-Glucose 6-phosphate (R01600, EC 2.7.1.2). Catalysed by glucokinase: HTIA_1564.
alpha-D-Glucose <=> alpha-D-Glucose 6-phosphate. ATP + alpha-D-Glucose <=> ADP + alpha-D-Glucose 6-phosphate (R01786, EC 2.7.1.2). Catalysed by glucokinase: HTIA_1564.
Benzoyl phosphate <=> Benzoate. Benzoyl phosphate + H2O <=> Benzoate + Orthophosphate (R01421, EC 3.6.1.7). Catalysed by acylphosphatase: HTIA_0700.
D-Glucuronate <=> D-Fructuronate (R01482, EC 5.3.1.12). Catalysed by glucuronate isomerase: HTIA_0729.
Pyridoxine <=> Pyridoxal. Pyridoxine + NADP+ <=> Pyridoxal + NADPH + H+ (R01708, EC 1.1.1.65). Catalysed by pyridoxine 4-dehydrogenase: HTIA_1518.
L-Homoserine <=> O-Phospho-L-homoserine. ATP + L-Homoserine <=> ADP + O-Phospho-L-homoserine (R01771, EC 2.7.1.39). Catalysed by homoserine kinase: HTIA_0017.
L-Homoserine <=> L-Aspartate 4-semialdehyde. L-Homoserine + NAD+ <=> L-Aspartate 4-semialdehyde + NADH + H+ (R01773, EC 1.1.1.3). Catalysed by homoserine dehydrogenase: HTIA_0688.
L-Homoserine <=> L-Aspartate 4-semialdehyde. L-Homoserine + NADP+ <=> L-Aspartate 4-semialdehyde + NADPH + H+ (R01775, EC 1.1.1.3). Catalysed by homoserine dehydrogenase: HTIA_0688.
L-Homoserine <=> O-Succinyl-L-homoserine. Succinyl-CoA + L-Homoserine <=> CoA + O-Succinyl-L-homoserine (R01777, EC 2.3.1.46). Catalysed by homoserine O-acetyltransferase/O-succinyltransferase: HTIA_2368.
Digalacturonate <=> D-Galacturonate. Digalacturonate + H2O <=> 2 D-Galacturonate (R07413, EC 3.2.1.67). Catalysed by galacturan 1,4-alpha-galacturonidase: HTIA_0721.
(S)-Lactate <=> Pyruvate. (S)-Lactate + NAD+ <=> Pyruvate + NADH + H+ (R00703, EC 1.1.1.27). Catalysed by L-lactate dehydrogenase: HTIA_2547.
N-Succinyl-LL-2,6-diaminoheptanedioate <=> LL-2,6-Diaminoheptanedioate. N-Succinyl-LL-2,6-diaminoheptanedioate + H2O <=> Succinate + LL-2,6-Diaminoheptanedioate (R02734, EC 3.5.1.18). Catalysed by succinyl-diaminopimelate desuccinylase: HTIA_2435.
meso-2,6-Diaminoheptanedioate <=> L-Lysine. meso-2,6-Diaminoheptanedioate <=> L-Lysine + CO2 (R00451, EC 4.1.1.20). Catalysed by diaminopimelate decarboxylase: HTIA_2434.
2-Carboxy-2,5-dihydro-5-oxofuran-2-acetate <=> 2-Oxo-2,3-dihydrofuran-5-acetate. 2-Carboxy-2,5-dihydro-5-oxofuran-2-acetate <=> 2-Oxo-2,3-dihydrofuran-5-acetate + CO2 (R03470, EC 4.1.1.44). Catalysed by 4-carboxymuconolactone decarboxylase: HTIA_0132.
2,3,4,5-Tetrahydrodipicolinate <=> (2S,4S)-4-Hydroxy-2,3,4,5-tetrahydrodipicolinate. 2,3,4,5-Tetrahydrodipicolinate + NAD+ + H2O <=> (2S,4S)-4-Hydroxy-2,3,4,5-tetrahydrodipicolinate + NADH + H+ (R04198, EC 1.17.1.8). Catalysed by 4-hydroxy-tetrahydrodipicolinate reductase: HTIA_0838.
2,3,4,5-Tetrahydrodipicolinate <=> (2S,4S)-4-Hydroxy-2,3,4,5-tetrahydrodipicolinate. 2,3,4,5-Tetrahydrodipicolinate + NADP+ + H2O <=> (2S,4S)-4-Hydroxy-2,3,4,5-tetrahydrodipicolinate + NADPH + H+ (R04199, EC 1.17.1.8). Catalysed by 4-hydroxy-tetrahydrodipicolinate reductase: HTIA_0838.
2,3,4,5-Tetrahydrodipicolinate <=> N-Succinyl-2-L-amino-6-oxoheptanedioate. Succinyl-CoA + 2,3,4,5-Tetrahydrodipicolinate + H2O <=> CoA + N-Succinyl-2-L-amino-6-oxoheptanedioate (R04365, EC 2.3.1.117). Catalysed by 2,3,4,5-tetrahydropyridine-2,6-dicarboxylate N-succinyltransferase: HTIA_0839.
3-Sulfocatechol <=> 2-Hydroxymuconate. 3-Sulfocatechol + Oxygen + H2O <=> 2-Hydroxymuconate + Sulfite (R07795, EC 1.13.11.2). Catalysed by catechol 2,3-dioxygenase: HTIA_1855.
3-Vinylcatechol <=> 2-Hydroxy-6-oxoocta-2,4,7-trienoate. 3-Vinylcatechol + Oxygen <=> 2-Hydroxy-6-oxoocta-2,4,7-trienoate (R05404, EC 1.13.11.2). Catalysed by catechol 2,3-dioxygenase: HTIA_1855.
4-Chlorocatechol <=> 5-Chloro-2-hydroxymuconic semialdehyde. 4-Chlorocatechol + Oxygen <=> 5-Chloro-2-hydroxymuconic semialdehyde (R05406, EC 1.13.11.2). Catalysed by catechol 2,3-dioxygenase: HTIA_1855.
D-Mannonate <=> 2-Dehydro-3-deoxy-D-gluconate. D-Mannonate <=> 2-Dehydro-3-deoxy-D-gluconate + H2O (R05606, EC 4.2.1.8). Catalysed by mannonate dehydratase: uxuA (HTIA_0726), HTIA_1072.
2,4-Diamino-6-nitrotoluene <=> 2,4-Diamino-6-hydroxylaminotoluene (R08034, EC 1.2.7.1). Catalysed by pyruvate ferredoxin oxidoreductase alpha subunit: porA, HTIA_2753; pyruvate ferredoxin oxidoreductase beta subunit: porB, HTIA_2752; pyruvate ferredoxin oxidoreductase delta subunit: porD; pyruvate ferredoxin oxidoreductase gamma subunit: porC.

Modules complete in this genome:
Pentose phosphate pathway, non-oxidative phase, fructose-6P => ribose-5P (M00007)
F420 biosynthesis, archaea (M00378)
